# Metabolic pathways - Erythrobacter sp. KY5 (part 2 of 7)
KEGG pathway erk01100
Organism: Erythrobacter sp. KY5 (Prokaryotes > Bacteria > Alphaproteobacteria > Erythrobacter)
Derived from the reference map by orthology, which does not show that the pathway is active here.
Only part of this genome's gene assignments is listed here.

## UDP-MurNAc biosynthesis, Fru-6P => UDP-MurNAc (module M00995, complete in this genome)
(2) D-Glucosamine 6-phosphate <=> alpha-D-Glucosamine 1-phosphate. alpha-D-Glucosamine 1-phosphate <=> D-Glucosamine 6-phosphate (R02060, EC 5.4.2.10). Catalysed by phosphoglucosamine mutase: CD351_15320.
(3) alpha-D-Glucosamine 1-phosphate <=> N-Acetyl-alpha-D-glucosamine 1-phosphate. Acetyl-CoA + alpha-D-Glucosamine 1-phosphate <=> CoA + N-Acetyl-alpha-D-glucosamine 1-phosphate (R05332, EC 2.3.1.157). Catalysed by bifunctional UDP-N-acetylglucosamine pyrophosphorylase / glucosamine-1-phosphate N-acetyltransferase: glmU (CD351_12690).
(4) N-Acetyl-alpha-D-glucosamine 1-phosphate <=> UDP-N-acetyl-alpha-D-glucosamine. UTP + N-Acetyl-alpha-D-glucosamine 1-phosphate <=> Diphosphate + UDP-N-acetyl-alpha-D-glucosamine (R00416, EC 2.7.7.23). Catalysed by bifunctional UDP-N-acetylglucosamine pyrophosphorylase / glucosamine-1-phosphate N-acetyltransferase: glmU.
(5) UDP-N-acetyl-alpha-D-glucosamine <=> UDP-N-acetyl-3-(1-carboxyvinyl)-D-glucosamine. Phosphoenolpyruvate + UDP-N-acetyl-alpha-D-glucosamine <=> UDP-N-acetyl-3-(1-carboxyvinyl)-D-glucosamine + Orthophosphate (R00660, EC 2.5.1.7). Catalysed by UDP-N-acetylglucosamine 1-carboxyvinyltransferase: murA (CD351_02845).
(6) UDP-N-acetyl-3-(1-carboxyvinyl)-D-glucosamine <=> UDP-N-acetylmuramate. UDP-N-acetylmuramate + NAD+ <=> UDP-N-acetyl-3-(1-carboxyvinyl)-D-glucosamine + NADH + H+ (R03191, EC 1.3.1.98). Catalysed by UDP-N-acetylmuramate dehydrogenase: CD351_06135. Alternatively: UDP-N-acetylmuramate + NADP+ <=> UDP-N-acetyl-3-(1-carboxyvinyl)-D-glucosamine + NADPH + H+ (R03192, EC 1.3.1.98). Catalysed by UDP-N-acetylmuramate dehydrogenase: CD351_06135.

## Tryptophan biosynthesis, chorismate => tryptophan (module M00023, complete in this genome)
(1) Chorismate <=> Anthranilate. Chorismate + Ammonia <=> Anthranilate + Pyruvate + H2O (R00985, EC 4.1.3.27). Catalysed by anthranilate synthase component I: trpE (CD351_10395); anthranilate synthase component II: CD351_10410. Alternatively: Chorismate + L-Glutamine <=> Anthranilate + Pyruvate + L-Glutamate (R00986, EC 4.1.3.27). Catalysed by anthranilate synthase component I: trpE; anthranilate synthase component II: CD351_10410.
(2) Anthranilate <=> N-(5-Phospho-D-ribosyl)anthranilate. N-(5-Phospho-D-ribosyl)anthranilate + Diphosphate <=> Anthranilate + 5-Phospho-alpha-D-ribose 1-diphosphate (R01073, EC 2.4.2.18). Catalysed by anthranilate phosphoribosyltransferase: trpD (CD351_10415).
(3) N-(5-Phospho-D-ribosyl)anthranilate <=> 1-(2-Carboxyphenylamino)-1-deoxy-D-ribulose 5-phosphate (R03509, EC 5.3.1.24). Catalysed by phosphoribosylanthranilate isomerase: CD351_11490.
(4) 1-(2-Carboxyphenylamino)-1-deoxy-D-ribulose 5-phosphate <=> Indoleglycerol phosphate. 1-(2-Carboxyphenylamino)-1-deoxy-D-ribulose 5-phosphate <=> Indoleglycerol phosphate + CO2 + H2O (R03508, EC 4.1.1.48). Catalysed by indole-3-glycerol phosphate synthase: CD351_10420.
(5) Indoleglycerol phosphate <=> L-Tryptophan. L-Serine + Indoleglycerol phosphate <=> L-Tryptophan + D-Glyceraldehyde 3-phosphate + H2O (R02722, EC 4.2.1.20). Catalysed by tryptophan synthase alpha chain: CD351_11500; tryptophan synthase beta chain: trpB (CD351_11495).

## Glyoxylate cycle (module M00012, complete in this genome)
(1) Acetyl-CoA + Oxaloacetate <=> Citrate. Reaction R00351 (CD351_10450), as in step 1 of module M00009.
(2) Citrate <=> cis-Aconitate. Reaction R01325 (acnA), as in step 2 of module M00009.
(3) cis-Aconitate <=> Isocitrate. Reaction R01900 (acnA), as in step 2 of module M00009.
(4) Isocitrate <=> Glyoxylate. Isocitrate <=> Succinate + Glyoxylate (R00479, EC 4.1.3.1). Catalysed by isocitrate/methylisocitrate lyase: CD351_09210.
(5) Acetyl-CoA + Glyoxylate <=> (S)-Malate. (S)-Malate + CoA <=> Acetyl-CoA + H2O + Glyoxylate (R00472, EC 2.3.3.9). Catalysed by malate synthase: CD351_12790.
(6) (S)-Malate <=> Oxaloacetate. Reaction R00342 (mdh), as in step 10 of module M00009.

## Threonine biosynthesis, aspartate => homoserine => threonine (module M00018, complete in this genome)
(1) L-Aspartate <=> 4-Phospho-L-aspartate. Reaction R00480 (CD351_00765), as in step 1 of module M00016.
(2) 4-Phospho-L-aspartate <=> L-Aspartate 4-semialdehyde. Reaction R02291 (CD351_11310), as in step 2 of module M00016.
(3) L-Aspartate 4-semialdehyde <=> L-Homoserine. L-Homoserine + NAD+ <=> L-Aspartate 4-semialdehyde + NADH + H+ (R01773, EC 1.1.1.3). Catalysed by homoserine dehydrogenase: CD351_01395. Alternatively: L-Homoserine + NADP+ <=> L-Aspartate 4-semialdehyde + NADPH + H+ (R01775, EC 1.1.1.3). Catalysed by homoserine dehydrogenase: CD351_01395.
(4) L-Homoserine <=> O-Phospho-L-homoserine. ATP + L-Homoserine <=> ADP + O-Phospho-L-homoserine (R01771, EC 2.7.1.39). Catalysed by homoserine kinase type II: thrB (CD351_05855).
(5) O-Phospho-L-homoserine <=> L-Threonine. O-Phospho-L-homoserine + H2O <=> L-Threonine + Orthophosphate (R01466, EC 4.2.3.1). Catalysed by threonine synthase: CD351_07210.

## Lycopene biosynthesis, geranylgeranyl-PP => lycopene (module M00097, complete in this genome)
(1) Geranylgeranyl diphosphate <=> Prephytoene diphosphate. 2 Geranylgeranyl diphosphate <=> Diphosphate + Prephytoene diphosphate (R02065, EC 2.5.1.32). Catalysed by 15-cis-phytoene synthase: CD351_10280, CD351_14895.
(2) Prephytoene diphosphate <=> 15-cis-Phytoene. Prephytoene diphosphate <=> Diphosphate + 15-cis-Phytoene (R04218, EC 2.5.1.32). Catalysed by 15-cis-phytoene synthase: CD351_10280, CD351_14895.
(3) 15-cis-Phytoene <=> 15,9'-dicis-Phytofluene. Reaction R09653.
(4) 15,9'-dicis-Phytofluene <=> 9,15,9'-tricis-zeta-Carotene. Reaction R09654.
(5) 9,15,9'-tricis-zeta-Carotene <=> 9,9'-dicis-zeta-Carotene. Reaction R09655.
(6) 9,9'-dicis-zeta-Carotene <=> 7,9,9'-tricis-Neurosporene. Reaction R09656.
(7) 7,9,9'-tricis-Neurosporene <=> 7,9,7',9'-tetracis-Lycopene. Reaction R09658.
(8) 7,9,7',9'-tetracis-Lycopene <=> Lycopene. Reaction R07512.
(9) From the product of step 2: 15-cis-Phytoene <=> all-trans-Phytofluene. 15-cis-Phytoene + Acceptor <=> all-trans-Phytofluene + Reduced acceptor (R09692, EC 1.3.99.28, 1.3.99.29, 1.3.99.31). Catalysed by phytoene desaturase: CD351_14885.
(10) all-trans-Phytofluene <=> all-trans-zeta-Carotene. all-trans-Phytofluene + Acceptor <=> all-trans-zeta-Carotene + Reduced acceptor (R04787, EC 1.3.99.28, 1.3.99.29, 1.3.99.31). Catalysed by phytoene desaturase: CD351_14885.
(11) all-trans-zeta-Carotene <=> all-trans-Neurosporene. all-trans-zeta-Carotene + Reduced acceptor + Oxygen <=> all-trans-Neurosporene + 2 H2O + Acceptor (R04798, EC 1.3.99.26, 1.3.99.28, 1.3.99.31). Catalysed by phytoene desaturase: CD351_14885.
(12) all-trans-Neurosporene <=> Lycopene. all-trans-Neurosporene + Reduced acceptor + Oxygen <=> Lycopene + Acceptor + 2 H2O (R04800, EC 1.3.99.26, 1.3.99.31). Catalysed by phytoene desaturase: CD351_14885.

## Pyrimidine deoxyribonucleotide biosynthesis, UDP => dTTP (module M00938, complete in this genome)
(1) UDP <=> dUDP. Reaction R02018 (CD351_03480, CD351_03510), as in step 7 of module M00053.
(2) dUDP <=> dUTP. Reaction R02331 (CD351_12740), as in step 8 of module M00053.
(3) dUTP <=> dUMP. dUTP + H2O <=> dUMP + Diphosphate (R02100, EC 3.6.1.23). Catalysed by dUTP diphosphatase: CD351_15605.
(4) dUMP <=> dTMP. dUMP + 5,10-Methylenetetrahydrofolate <=> Dihydrofolate + dTMP (R02101, EC 2.1.1.45). Catalysed by thymidylate synthase: thyA (CD351_09070).
(5) dTMP <=> dTDP. ATP + dTMP <=> ADP + dTDP (R02094, EC 2.7.4.9). Catalysed by dTMP kinase: tmk (CD351_10130).
(6) dTDP <=> dTTP. ATP + dTDP <=> ADP + dTTP (R02093, EC 2.7.4.6). Catalysed by nucleoside-diphosphate kinase: CD351_12740.

## Adenine ribonucleotide degradation, AMP => Urate (module M00958, complete in this genome)
(1) AMP <=> IMP. Reaction R00181.
(2) IMP <=> Inosine. IMP + H2O <=> Inosine + Orthophosphate (R01126, EC 3.1.3.5). Catalysed by 5'/3'-nucleotidase: CD351_05225.
(3) From the substrate of step 1: AMP <=> Adenosine. AMP + H2O <=> Adenosine + Orthophosphate (R00183, EC 3.1.3.5). Catalysed by 5'/3'-nucleotidase: CD351_05225.
(4) Adenosine <=> Inosine. Adenosine + H2O <=> Inosine + Ammonia (R01560, EC 3.5.4.4). Catalysed by purine-nucleoside/S-methyl-5'-thioadenosine phosphorylase / adenosine deaminase: CD351_01515.
(5) Inosine <=> Hypoxanthine. Inosine + Orthophosphate <=> Hypoxanthine + alpha-D-Ribose 1-phosphate (R01863, EC 2.4.2.1). Catalysed by purine-nucleoside/S-methyl-5'-thioadenosine phosphorylase / adenosine deaminase: CD351_01515.
(6) Hypoxanthine <=> Xanthine. Hypoxanthine + NAD+ + H2O <=> Xanthine + NADH + H+ (R01768, EC 1.17.1.4). Catalysed by xanthine dehydrogenase YagR molybdenum-binding subunit: CD351_08445; xanthine dehydrogenase YagS FAD-binding subunit: CD351_08450; xanthine dehydrogenase YagT iron-sulfur-binding subunit: CD351_08455.
(7) Xanthine <=> Urate. Xanthine + NAD+ + H2O <=> Urate + NADH + H+ (R02103, EC 1.17.1.4). Catalysed by xanthine dehydrogenase YagR molybdenum-binding subunit: CD351_08445; xanthine dehydrogenase YagS FAD-binding subunit: CD351_08450; xanthine dehydrogenase YagT iron-sulfur-binding subunit: CD351_08455.

## Spirilloxanthin biosynthesis, bacteria, lycopene => spirilloxanthin (module M01039, complete in this genome)
(1) Lycopene <=> 1-Hydroxy-1,2-dihydrolycopene. Lycopene + H2O <=> 1-Hydroxy-1,2-dihydrolycopene (R07519, EC 4.2.1.131). Catalysed by carotenoid 1,2-hydratase: CD351_13850.
(2) 1-Hydroxy-1,2-dihydrolycopene <=> 3,4-Dehydrorhodopin. 1-Hydroxy-1,2-dihydrolycopene + Acceptor <=> 3,4-Dehydrorhodopin + Reduced acceptor (R07520, EC 1.3.99.27). Catalysed by 1-hydroxycarotenoid 3,4-desaturase: CD351_13855.
(3) 3,4-Dehydrorhodopin <=> Anhydrorhodovibrin. 3,4-Dehydrorhodopin + S-Adenosyl-L-methionine <=> Anhydrorhodovibrin + S-Adenosyl-L-homocysteine (R07521, EC 2.1.1.210). Catalysed by demethylspheroidene O-methyltransferase: CD351_13860.
(4) Anhydrorhodovibrin <=> Rhodovibrin. Anhydrorhodovibrin + H2O <=> Rhodovibrin (R07522, EC 4.2.1.131). Catalysed by carotenoid 1,2-hydratase: CD351_13850.
(5) Rhodovibrin <=> Hydroxyspirilloxanthin (R07523, EC 1.3.99.27). Catalysed by 1-hydroxycarotenoid 3,4-desaturase: CD351_13855.
(6) Hydroxyspirilloxanthin <=> Spirilloxanthin. Hydroxyspirilloxanthin + S-Adenosyl-L-methionine <=> Spirilloxanthin + S-Adenosyl-L-homocysteine (R07524, EC 2.1.1.210). Catalysed by demethylspheroidene O-methyltransferase: CD351_13860.

## Ornithine biosynthesis, glutamate => ornithine (module M00028, complete in this genome)
(1) L-Glutamate <=> N-Acetyl-L-glutamate. Acetyl-CoA + L-Glutamate <=> CoA + N-Acetyl-L-glutamate (R00259, EC 2.3.1.1). Catalysed by glutamate N-acetyltransferase / amino-acid N-acetyltransferase: CD351_08925.
(2) N-Acetyl-L-glutamate <=> N-Acetyl-L-glutamate 5-phosphate. ATP + N-Acetyl-L-glutamate <=> ADP + N-Acetyl-L-glutamate 5-phosphate (R02649, EC 2.7.2.8). Catalysed by acetylglutamate kinase: argB (CD351_03580).
(3) N-Acetyl-L-glutamate 5-phosphate <=> N-Acetyl-L-glutamate 5-semialdehyde. N-Acetyl-L-glutamate 5-semialdehyde + Orthophosphate + NADP+ <=> N-Acetyl-L-glutamate 5-phosphate + NADPH + H+ (R03443, EC 1.2.1.38). Catalysed by N-acetyl-gamma-glutamyl-phosphate reductase: argC (CD351_05985).
(4) N-Acetyl-L-glutamate 5-semialdehyde <=> N-Acetylornithine. N-Acetylornithine + 2-Oxoglutarate <=> N-Acetyl-L-glutamate 5-semialdehyde + L-Glutamate (R02283, EC 2.6.1.11). Catalysed by acetylornithine/N-succinyldiaminopimelate aminotransferase: CD351_01260.
(5) N-Acetylornithine <=> L-Ornithine. N-Acetylornithine + L-Glutamate <=> L-Ornithine + N-Acetyl-L-glutamate (R02282, EC 2.3.1.35). Catalysed by glutamate N-acetyltransferase / amino-acid N-acetyltransferase: CD351_08925.

## Guanine ribonucleotide biosynthesis, IMP => GDP,GTP (module M00050, complete in this genome)
(1) IMP <=> Xanthosine 5'-phosphate. IMP + NAD+ + H2O <=> Xanthosine 5'-phosphate + NADH + H+ (R01130, EC 1.1.1.205). Catalysed by IMP dehydrogenase: CD351_10975.
(2) Xanthosine 5'-phosphate <=> GMP. ATP + Xanthosine 5'-phosphate + Ammonia <=> AMP + Diphosphate + GMP (R01230, EC 6.3.5.2). Catalysed by GMP synthase (glutamine-hydrolysing): CD351_03360. Alternatively: ATP + Xanthosine 5'-phosphate + L-Glutamine + H2O <=> AMP + Diphosphate + GMP + L-Glutamate (R01231, EC 6.3.5.2). Catalysed by GMP synthase (glutamine-hydrolysing): CD351_03360.
(3) GMP <=> GDP. ATP + GMP <=> ADP + GDP (R00332, EC 2.7.4.8). Catalysed by guanylate kinase: CD351_14625.
(4) GDP <=> GTP. ATP + GDP <=> ADP + GTP (R00330, EC 2.7.4.6). Catalysed by nucleoside-diphosphate kinase: CD351_12740.

## Pyrimidine ribonucleotide biosynthesis, UMP => UDP/UTP,CDP/CTP (module M00052, complete in this genome)
(1) UMP <=> UDP. ATP + UMP <=> ADP + UDP (R00158, EC 2.7.4.22). Catalysed by uridylate kinase: CD351_07870.
(2) UDP <=> UTP. ATP + UDP <=> ADP + UTP (R00156, EC 2.7.4.6). Catalysed by nucleoside-diphosphate kinase: CD351_12740.
(3) UTP <=> CTP. ATP + UTP + Ammonia <=> ADP + Orthophosphate + CTP (R00571, EC 6.3.4.2). Catalysed by CTP synthase: CD351_10375. Alternatively: ATP + UTP + L-Glutamine + H2O <=> ADP + Orthophosphate + CTP + L-Glutamate (R00573, EC 6.3.4.2). Catalysed by CTP synthase: CD351_10375.
(4) CTP <=> CDP. ATP + CDP <=> ADP + CTP (R00570, EC 2.7.4.6). Catalysed by nucleoside-diphosphate kinase: CD351_12740.

## NAD biosynthesis, aspartate => quinolinate => NAD (module M00115, complete in this genome)
(1) L-Aspartate <=> Iminoaspartate. L-Aspartate + Oxygen <=> Iminoaspartate + Hydrogen peroxide (R00481, EC 1.4.3.16). Catalysed by L-aspartate oxidase: CD351_03450.
(2) Iminoaspartate <=> Quinolinate. Quinolinate + 2 H2O + Orthophosphate <=> Iminoaspartate + Glycerone phosphate (R04292, EC 2.5.1.72). Catalysed by quinolinate synthase: CD351_05115.
(3) Quinolinate <=> Nicotinate D-ribonucleotide. Nicotinate D-ribonucleotide + Diphosphate + CO2 <=> Quinolinate + 5-Phospho-alpha-D-ribose 1-diphosphate (R03348, EC 2.4.2.19). Catalysed by nicotinate-nucleotide pyrophosphorylase (carboxylating): nadC (CD351_02440).
(4) Nicotinate D-ribonucleotide <=> Deamino-NAD+. ATP + Nicotinate D-ribonucleotide <=> Diphosphate + Deamino-NAD+ (R03005, EC 2.7.7.18). Catalysed by nicotinate-nucleotide adenylyltransferase: CD351_01855.
(5) Deamino-NAD+ <=> NAD+. ATP + Deamino-NAD+ + L-Glutamine + H2O <=> AMP + Diphosphate + NAD+ + L-Glutamate (R00257, EC 6.3.5.1). Catalysed by NAD+ synthase (glutamine-hydrolysing): CD351_12245.

## Pentose phosphate pathway, non-oxidative phase, fructose-6P => ribose-5P (module M00007, complete in this genome)
(1) D-Fructose 6-phosphate + D-Glyceraldehyde 3-phosphate <=> D-Erythrose 4-phosphate + D-Xylulose 5-phosphate (R01067, EC 2.2.1.1). Catalysed by transketolase: tkt (CD351_09125).
(2) D-Erythrose 4-phosphate + D-Fructose 6-phosphate <=> Sedoheptulose 7-phosphate + D-Glyceraldehyde 3-phosphate. Sedoheptulose 7-phosphate + D-Glyceraldehyde 3-phosphate <=> D-Erythrose 4-phosphate + D-Fructose 6-phosphate (R08575, EC 2.2.1.2). Catalysed by transaldolase: fsa (CD351_12555).
(3) Sedoheptulose 7-phosphate + D-Glyceraldehyde 3-phosphate <=> D-Ribose 5-phosphate + D-Xylulose 5-phosphate (R01641, EC 2.2.1.1). Catalysed by transketolase: tkt.
(4) D-Xylulose 5-phosphate <=> D-Ribulose 5-phosphate. D-Ribulose 5-phosphate <=> D-Xylulose 5-phosphate (R01529, EC 5.1.3.1). Catalysed by ribulose-phosphate 3-epimerase: CD351_02575.
(5) D-Ribulose 5-phosphate <=> D-Ribose 5-phosphate. D-Ribose 5-phosphate <=> D-Ribulose 5-phosphate (R01056, EC 5.3.1.6). Catalysed by ribose 5-phosphate isomerase B: CD351_09550.

## Coenzyme A biosynthesis, pantothenate => CoA (module M00120, complete in this genome)
(1) Pantothenate <=> D-4'-Phosphopantothenate. ATP + Pantothenate <=> ADP + D-4'-Phosphopantothenate (R03018, EC 2.7.1.33). Catalysed by type III pantothenate kinase: CD351_10495.
(2) D-4'-Phosphopantothenate <=> (R)-4'-Phosphopantothenoyl-L-cysteine. CTP + D-4'-Phosphopantothenate + L-Cysteine <=> CMP + Diphosphate + (R)-4'-Phosphopantothenoyl-L-cysteine (R04231, EC 6.3.2.5). Catalysed by phosphopantothenoylcysteine decarboxylase / phosphopantothenate---cysteine ligase: CD351_15610.
(3) (R)-4'-Phosphopantothenoyl-L-cysteine <=> Pantetheine 4'-phosphate. (R)-4'-Phosphopantothenoyl-L-cysteine <=> Pantetheine 4'-phosphate + CO2 (R03269, EC 4.1.1.36). Catalysed by phosphopantothenoylcysteine decarboxylase / phosphopantothenate---cysteine ligase: CD351_15610.
(4) Pantetheine 4'-phosphate <=> Dephospho-CoA. ATP + Pantetheine 4'-phosphate <=> Diphosphate + Dephospho-CoA (R03035, EC 2.7.7.3). Catalysed by pantetheine-phosphate adenylyltransferase: CD351_09475.
(5) Dephospho-CoA <=> CoA. ATP + Dephospho-CoA <=> ADP + CoA (R00130, EC 2.7.1.24). Catalysed by dephospho-CoA kinase: CD351_02110.

## Molybdenum cofactor biosynthesis, GTP => molybdenum cofactor (module M00880, complete in this genome)
(1) GTP <=> (8S)-3',8-Cyclo-7,8-dihydroguanosine 5'-triphosphate. GTP + S-Adenosyl-L-methionine + Reduced acceptor <=> (8S)-3',8-Cyclo-7,8-dihydroguanosine 5'-triphosphate + 5'-Deoxyadenosine + L-Methionine + Acceptor (R09394, EC 4.1.99.22). Catalysed by GTP 3',8-cyclase: moaA (CD351_07230).
(2) (8S)-3',8-Cyclo-7,8-dihydroguanosine 5'-triphosphate <=> Precursor Z. (8S)-3',8-Cyclo-7,8-dihydroguanosine 5'-triphosphate + H2O <=> Precursor Z + Diphosphate (R11372, EC 4.6.1.17). Catalysed by cyclic pyranopterin monophosphate synthase: moaC (CD351_10425).
(3) Precursor Z <=> Molybdopterin. Precursor Z + 2 Thiocarboxy-[sulfur-carrier protein] <=> Molybdopterin + 2 Sulfur-carrier protein (R09395, EC 2.8.1.12). Catalysed by molybdopterin synthase catalytic subunit: CD351_07240.
(4) Molybdopterin <=> Adenylated molybdopterin. ATP + Molybdopterin <=> Diphosphate + Adenylated molybdopterin (R09726, EC 2.7.7.75). Catalysed by molybdopterin adenylyltransferase: moaB (CD351_10820).
(5) Adenylated molybdopterin <=> Molybdoenzyme molybdenum cofactor. Adenylated molybdopterin + Molybdate <=> Molybdoenzyme molybdenum cofactor + AMP + H2O (R09735, EC 2.10.1.1). Catalysed by molybdopterin molybdotransferase: CD351_10430.

## Adenine ribonucleotide biosynthesis, IMP => ADP,ATP (module M00049, complete in this genome)
(1) IMP <=> N6-(1,2-Dicarboxyethyl)-AMP. GTP + IMP + L-Aspartate <=> GDP + Orthophosphate + N6-(1,2-Dicarboxyethyl)-AMP (R01135, EC 6.3.4.4). Catalysed by adenylosuccinate synthase: CD351_06465.
(2) N6-(1,2-Dicarboxyethyl)-AMP <=> AMP. N6-(1,2-Dicarboxyethyl)-AMP <=> Fumarate + AMP (R01083, EC 4.3.2.2). Catalysed by adenylosuccinate lyase: CD351_11470.
(3) AMP <=> ADP. ATP + AMP <=> 2 ADP (R00127, EC 2.7.4.3). Catalysed by adenylate kinase: CD351_11950.
(4) ADP <=> ATP. ATP + NDP <=> ADP + Nucleoside triphosphate (R00331, EC 2.7.4.6). Catalysed by nucleoside-diphosphate kinase: CD351_12740.

## Entner-Doudoroff pathway, glucose-6P => glyceraldehyde-3P + pyruvate (module M00008, complete in this genome)
(1) beta-D-Glucose 6-phosphate <=> D-Glucono-1,5-lactone 6-phosphate. beta-D-Glucose 6-phosphate + NADP+ <=> D-Glucono-1,5-lactone 6-phosphate + NADPH + H+ (R02736, EC 1.1.1.363, 1.1.1.49). Catalysed by glucose-6-phosphate 1-dehydrogenase: zwf (CD351_05200).
(2) D-Glucono-1,5-lactone 6-phosphate <=> 6-Phospho-D-gluconate. D-Glucono-1,5-lactone 6-phosphate + H2O <=> 6-Phospho-D-gluconate (R02035, EC 3.1.1.31). Catalysed by 6-phosphogluconolactonase: CD351_14930.
(3) 6-Phospho-D-gluconate <=> 2-Dehydro-3-deoxy-6-phospho-D-gluconate. 6-Phospho-D-gluconate <=> 2-Dehydro-3-deoxy-6-phospho-D-gluconate + H2O (R02036, EC 4.2.1.12). Catalysed by phosphogluconate dehydratase: CD351_05195.
(4) 2-Dehydro-3-deoxy-6-phospho-D-gluconate <=> D-Glyceraldehyde 3-phosphate + Pyruvate (R05605, EC 4.1.2.14). Catalysed by 2-dehydro-3-deoxyphosphogluconate aldolase / (4S)-4-hydroxy-2-oxoglutarate aldolase: CD351_14975.

## Glycine cleavage system (module M00621, complete in this genome)
(1) Glycine + Lipoylprotein <=> [Protein]-S8-aminomethyldihydrolipoyllysine + CO2 (R03425, EC 1.4.4.2). Catalysed by glycine cleavage system P protein (glycine dehydrogenase) subunit 1: CD351_15050; glycine cleavage system P protein (glycine dehydrogenase) subunit 2: CD351_15045.
(2) [Protein]-S8-aminomethyldihydrolipoyllysine + Tetrahydrofolate <=> Dihydrolipoylprotein + 5,10-Methylenetetrahydrofolate + Ammonia (R04125, EC 2.1.2.10). Catalysed by glycine cleavage system T protein (aminomethyltransferase): CD351_15060.
(3) Dihydrolipoylprotein <=> Lipoylprotein. Dihydrolipoylprotein + NAD+ <=> Lipoylprotein + NADH + H+ (R03815, EC 1.8.1.4). Catalysed by dihydrolipoyl dehydrogenase: lpdA.
(4) From the substrate of step 2: Glycine + Tetrahydrofolate <=> Ammonia + 5,10-Methylenetetrahydrofolate. Glycine + Tetrahydrofolate + NAD+ <=> 5,10-Methylenetetrahydrofolate + Ammonia + CO2 + NADH + H+ (R01221, EC 1.4.1.27). Catalysed by glycine cleavage system P protein (glycine dehydrogenase) subunit 1: CD351_15050; glycine cleavage system P protein (glycine dehydrogenase) subunit 2: CD351_15045; dihydrolipoyl dehydrogenase: lpdA; glycine cleavage system T protein (aminomethyltransferase): CD351_15060; glycine cleavage system H protein: gcvH (CD351_15055).

## Galactose degradation, Leloir pathway, galactose => alpha-D-glucose-1P (module M00632, complete in this genome)
(1) D-Galactose <=> alpha-D-Galactose (R10619, EC 5.1.3.3). Catalysed by aldose 1-epimerase: CD351_08315.
(2) alpha-D-Galactose <=> alpha-D-Galactose 1-phosphate. ATP + alpha-D-Galactose <=> ADP + alpha-D-Galactose 1-phosphate (R01092, EC 2.7.1.6). Catalysed by galactokinase: galK (CD351_13510).
(3) alpha-D-Galactose 1-phosphate + UDP-glucose <=> UDP-alpha-D-galactose + D-Glucose 1-phosphate. UDP-glucose + alpha-D-Galactose 1-phosphate <=> D-Glucose 1-phosphate + UDP-alpha-D-galactose (R00955, EC 2.7.7.12). Catalysed by UDPglucose--hexose-1-phosphate uridylyltransferase: CD351_13505.
(4) UDP-alpha-D-galactose <=> UDP-glucose. UDP-glucose <=> UDP-alpha-D-galactose (R00291, EC 5.1.3.2). Catalysed by UDP-glucose 4-epimerase: galE (CD351_00340).

## Leucine biosynthesis, 2-oxoisovalerate => 2-oxoisocaproate (module M00432, complete in this genome)
(1) 3-Methyl-2-oxobutanoic acid + Acetyl-CoA <=> alpha-Isopropylmalate. alpha-Isopropylmalate + CoA <=> Acetyl-CoA + 3-Methyl-2-oxobutanoic acid + H2O (R01213, EC 2.3.3.13). Catalysed by 2-isopropylmalate synthase: leuA (CD351_09365).
(2) alpha-Isopropylmalate => (2R,3S)-3-Isopropylmalate. alpha-Isopropylmalate <=> 2-Isopropylmaleate + H2O (R03968, EC 4.2.1.33). Catalysed by 3-isopropylmalate/(R)-2-methylmalate dehydratase large subunit: leuC (CD351_13660); 3-isopropylmalate/(R)-2-methylmalate dehydratase small subunit: leuD (CD351_13675). Then: (2R,3S)-3-Isopropylmalate <=> 2-Isopropylmaleate + H2O (R04001, EC 4.2.1.33). Catalysed by 3-isopropylmalate/(R)-2-methylmalate dehydratase large subunit: leuC; 3-isopropylmalate/(R)-2-methylmalate dehydratase small subunit: leuD.
(3) (2R,3S)-3-Isopropylmalate <=> 4-Methyl-2-oxopentanoate. (2R,3S)-3-Isopropylmalate + NAD+ <=> (2S)-2-Isopropyl-3-oxosuccinate + NADH + H+ (R04426, EC 1.1.1.85). Catalysed by 3-isopropylmalate dehydrogenase: leuB (CD351_12165). Then: 4-Methyl-2-oxopentanoate + CO2 <=> (2S)-2-Isopropyl-3-oxosuccinate (R01652). Non-enzymatic.

## Fatty acid biosynthesis, initiation (module M00082, complete in this genome)
(1) Acetyl-CoA <=> Malonyl-CoA. ATP + Acetyl-CoA + HCO3- <=> ADP + Orthophosphate + Malonyl-CoA (R00742, EC 6.4.1.2). Catalysed by acetyl-CoA carboxylase, biotin carboxylase subunit: accC (CD351_07595); acetyl-CoA carboxylase carboxyl transferase subunit alpha: CD351_08820; acetyl-CoA carboxylase carboxyl transferase subunit beta: CD351_11505; acetyl-CoA carboxylase biotin carboxyl carrier protein: accB (CD351_07600).
(2) Malonyl-CoA <=> Malonyl-[acyl-carrier protein]. Malonyl-CoA + Acyl-carrier protein <=> CoA + Malonyl-[acyl-carrier protein] (R01626, EC 2.3.1.39). Catalysed by [acyl-carrier-protein] S-malonyltransferase: fabD (CD351_11200).
(3) From the substrate of step 1: Acetyl-CoA <=> Acetyl-[acyl-carrier protein]. Reaction R01624.
(4) Acetyl-[acyl-carrier protein] + Malonyl-[acyl-carrier protein] <=> Acetoacetyl-[acp]. Reaction R04355 (CD351_10615, fabF), as in step 1 of module M00083.
* Alternative to steps 3-4: Acetyl-CoA + Malonyl-[acyl-carrier protein] <=> Acetoacetyl-[acp]. Acetyl-CoA + Malonyl-[acyl-carrier protein] <=> Acetoacetyl-[acp] + CoA + CO2 (R10707, EC 2.3.1.180). Catalysed by 3-oxoacyl-[acyl-carrier-protein] synthase III: CD351_12470.

## dTDP-L-Rha biosynthesis, Glc-1P => dTDP-L-Rha (module M00793, complete in this genome)
(1) D-Glucose 1-phosphate <=> dTDP-glucose. dTTP + D-Glucose 1-phosphate <=> Diphosphate + dTDP-glucose (R02328, EC 2.7.7.24). Catalysed by glucose-1-phosphate thymidylyltransferase: rfbA (CD351_04505).
(2) dTDP-glucose <=> dTDP-4-oxo-6-deoxy-D-glucose. dTDP-glucose <=> dTDP-4-oxo-6-deoxy-D-glucose + H2O (R06513, EC 4.2.1.46). Catalysed by dTDP-glucose 4,6-dehydratase: rfbB (CD351_04490).
(3) dTDP-4-oxo-6-deoxy-D-glucose <=> dTDP-4-dehydro-beta-L-rhamnose (R06514, EC 5.1.3.13). Catalysed by dTDP-4-dehydrorhamnose 3,5-epimerase: rfbC (CD351_04500).
(4) dTDP-4-dehydro-beta-L-rhamnose <=> dTDP-L-rhamnose. dTDP-L-rhamnose + NADP+ <=> dTDP-4-dehydro-beta-L-rhamnose + NADPH + H+ (R02777, EC 1.1.1.133). Catalysed by dTDP-4-dehydrorhamnose reductase: rfbD (CD351_04495).

## Lipoic acid biosynthesis, plants and bacteria, octanoyl-ACP => dihydrolipoyl-E2/H (module M00881, complete in this genome)
(1) Octanoyl-[acp] <=> [Lipoyl-carrier protein E2]-N6-octanoyl-L-lysine. Octanoyl-[acp] + Lipoyl-carrier protein E2 <=> [Lipoyl-carrier protein E2]-N6-octanoyl-L-lysine + Acyl-carrier protein (R12427, EC 2.3.1.181). Catalysed by lipoyl(octanoyl) transferase: CD351_05090.
(2) [Lipoyl-carrier protein E2]-N6-octanoyl-L-lysine <=> Enzyme N6-(dihydrolipoyl)lysine. [Lipoyl-carrier protein E2]-N6-octanoyl-L-lysine + [Fe-S] cluster scaffold protein carrying a [4Fe-4S]2+ cluster + 2 S-Adenosyl-L-methionine + 2 Reduced [2Fe-2S] ferredoxin + 8 H+ <=> Enzyme N6-(dihydrolipoyl)lysine + [Fe-S] cluster scaffold protein + 2 Hydrogen sulfide + 4 Fe2+ + 2 L-Methionine + 2 5'-Deoxyadenosine + 2 Oxidized [2Fe-2S] ferredoxin (R12423, EC 2.8.1.8). Catalysed by lipoyl synthase: lipA (CD351_10220).
(3) From the substrate of step 1: Octanoyl-[acp] <=> [Glycine cleavage system H]-N6-octanoyl-L-lysine. Octanoyl-[acp] + Glycine cleavage system H <=> [Glycine cleavage system H]-N6-octanoyl-L-lysine + Acyl-carrier protein (R12428, EC 2.3.1.181). Catalysed by lipoyl(octanoyl) transferase: CD351_05090.
(4) [Glycine cleavage system H]-N6-octanoyl-L-lysine <=> Dihydrolipoylprotein. [Glycine cleavage system H]-N6-octanoyl-L-lysine + [Fe-S] cluster scaffold protein carrying a [4Fe-4S]2+ cluster + 2 S-Adenosyl-L-methionine + 2 Reduced [2Fe-2S] ferredoxin + 8 H+ <=> Dihydrolipoylprotein + [Fe-S] cluster scaffold protein + 2 Hydrogen sulfide + 4 Fe2+ + 2 L-Methionine + 2 5'-Deoxyadenosine + 2 Oxidized [2Fe-2S] ferredoxin (R12424, EC 2.8.1.8). Catalysed by lipoyl synthase: lipA.

## Astaxanthin biosynthesis, beta-carotene => astaxanthin (module M01044, complete in this genome)
(1) beta-Carotene <=> Echinenone. beta-Carotene + 2 Reduced acceptor + 2 Oxygen <=> Echinenone + 2 Acceptor + 3 H2O (R05345, EC 1.14.99.63). Catalysed by beta-carotene/zeaxanthin 4-ketolase: CD351_13650.
(2) Echinenone <=> Canthaxanthin. Echinenone + 2 Reduced acceptor + 2 Oxygen <=> Canthaxanthin + 2 Acceptor + 3 H2O (R07563, EC 1.14.99.63). Catalysed by beta-carotene/zeaxanthin 4-ketolase: CD351_13650.
(3) Canthaxanthin <=> Phoenicoxanthin. Canthaxanthin + 2 Reduced ferredoxin + H+ + Oxygen <=> Phoenicoxanthin + 2 Oxidized ferredoxin + H2O (R07568, EC 1.14.15.24). Catalysed by beta-carotene 3-hydroxylase: CD351_13645.
(4) Phoenicoxanthin <=> Astaxanthin. Phoenicoxanthin + 2 Reduced ferredoxin + H+ + Oxygen <=> Astaxanthin + 2 Oxidized ferredoxin + H2O (R07572, EC 1.14.15.24). Catalysed by beta-carotene 3-hydroxylase: CD351_13645.

## Zeaxanthin biosynthesis, lycopene => beta-carotene => zeaxanthin (module M01045, complete in this genome)
(1) Lycopene <=> gamma-Carotene (R05341, EC 5.5.1.19). Catalysed by lycopene beta-cyclase: crtY (CD351_14880).
(2) gamma-Carotene <=> beta-Carotene (R03824, EC 5.5.1.19). Catalysed by lycopene beta-cyclase: crtY.
(3) beta-Carotene => beta-Cryptoxanthin. beta-Carotene + 2 Reduced ferredoxin + H+ + Oxygen <=> beta-Cryptoxanthin + 2 Oxidized ferredoxin + H2O (R07558, EC 1.14.15.24). Catalysed by beta-carotene 3-hydroxylase: CD351_13645.
(4) beta-Cryptoxanthin => Zeaxanthin. beta-Cryptoxanthin + 2 Reduced ferredoxin + H+ + Oxygen <=> Zeaxanthin + 2 Oxidized ferredoxin + H2O (R07559, EC 1.14.15.24). Catalysed by beta-carotene 3-hydroxylase: CD351_13645.

## Serine biosynthesis, glycerate-3P => serine (module M00020, complete in this genome)
(1) 3-Phospho-D-glycerate <=> 3-Phosphonooxypyruvate. 3-Phospho-D-glycerate + NAD+ <=> 3-Phosphonooxypyruvate + NADH + H+ (R01513, EC 1.1.1.95). Catalysed by D-3-phosphoglycerate dehydrogenase / 2-oxoglutarate reductase: CD351_06445.
(2) 3-Phosphonooxypyruvate <=> O-Phospho-L-serine. O-Phospho-L-serine + 2-Oxoglutarate <=> 3-Phosphonooxypyruvate + L-Glutamate (R04173, EC 2.6.1.52). Catalysed by phosphoserine aminotransferase: CD351_06440.
(3) O-Phospho-L-serine <=> L-Serine. O-Phospho-L-serine + H2O <=> L-Serine + Orthophosphate (R00582, EC 3.1.3.3). Catalysed by phosphoserine phosphatase: serB (CD351_09415).

## Phenylalanine biosynthesis, chorismate => phenylpyruvate => phenylalanine (module M00024, complete in this genome)
(1) Chorismate <=> Prephenate (R01715, EC 5.4.99.5). Catalysed by chorismate mutase: CD351_07710.
(2) Prephenate <=> Phenylpyruvate. Prephenate <=> Phenylpyruvate + H2O + CO2 (R01373, EC 4.2.1.51). Catalysed by prephenate dehydratase: CD351_15355.
(3) Phenylpyruvate <=> L-Phenylalanine. L-Phenylalanine + 2-Oxoglutarate <=> Phenylpyruvate + L-Glutamate (R00694, EC 2.6.1.57, 2.6.1.9). Catalysed by histidinol-phosphate aminotransferase: CD351_03995; aromatic-amino-acid transaminase: CD351_04550.

## Tyrosine biosynthesis, chorismate => arogenate => tyrosine (module M00040, complete in this genome)
(1) Chorismate <=> Prephenate. Reaction R01715 (CD351_07710), as in step 1 of module M00024.
(2) Prephenate <=> L-Arogenate. Oxaloacetate + L-Arogenate <=> L-Aspartate + Prephenate (R01731, EC 2.6.1.57). Catalysed by aromatic-amino-acid transaminase: CD351_04550.
(3) L-Arogenate <=> L-Tyrosine. L-Arogenate + NAD+ <=> L-Tyrosine + CO2 + NADH + H+ (R00732, EC 1.3.1.43). Catalysed by cyclohexadieny/prephenate dehydrogenase: CD351_03990.

## Proline biosynthesis, glutamate => proline (module M00015, complete in this genome)
(1) L-Glutamate <=> L-Glutamyl 5-phosphate. ATP + L-Glutamate <=> ADP + L-Glutamyl 5-phosphate (R00239, EC 2.7.2.11). Catalysed by glutamate 5-kinase: CD351_06195.
(2) L-Glutamyl 5-phosphate <=> L-Glutamate 5-semialdehyde. L-Glutamate 5-semialdehyde + Orthophosphate + NADP+ <=> L-Glutamyl 5-phosphate + NADPH + H+ (R03313, EC 1.2.1.41). Catalysed by glutamate-5-semialdehyde dehydrogenase: CD351_01860.
(3) L-Glutamate 5-semialdehyde <=> (S)-1-Pyrroline-5-carboxylate. L-Glutamate 5-semialdehyde <=> (S)-1-Pyrroline-5-carboxylate + H2O (R03314). Non-enzymatic.
(4) (S)-1-Pyrroline-5-carboxylate <=> L-Proline. L-Proline + NADP+ <=> (S)-1-Pyrroline-5-carboxylate + NADPH + H+ (R01251, EC 1.5.1.2). Catalysed by pyrroline-5-carboxylate reductase: CD351_06170.

## Propanoyl-CoA metabolism, propanoyl-CoA => succinyl-CoA (module M00741, complete in this genome)
(1) Propanoyl-CoA <=> (S)-Methylmalonyl-CoA. ATP + Propanoyl-CoA + HCO3- <=> ADP + Orthophosphate + (S)-Methylmalonyl-CoA (R01859, EC 6.4.1.3). Catalysed by propionyl-CoA carboxylase alpha subunit: CD351_08780; propionyl-CoA carboxylase beta subunit: CD351_08740.
(2) (S)-Methylmalonyl-CoA <=> (R)-Methylmalonyl-CoA. (R)-Methylmalonyl-CoA <=> (S)-Methylmalonyl-CoA (R02765, EC 5.1.99.1). Catalysed by methylmalonyl-CoA/ethylmalonyl-CoA epimerase: mce (CD351_08750).
(3) (R)-Methylmalonyl-CoA <=> Succinyl-CoA (R00833, EC 5.4.99.2). Catalysed by methylmalonyl-CoA mutase: CD351_08760.

## Phosphatidylethanolamine (PE) biosynthesis, PA => PS => PE (module M00093, complete in this genome)
(1) Phosphatidate <=> CDP-diacylglycerol. CTP + Phosphatidate <=> Diphosphate + CDP-diacylglycerol (R01799, EC 2.7.7.41). Catalysed by phosphatidate cytidylyltransferase: CD351_07885.
(2) CDP-diacylglycerol <=> Phosphatidylserine. CDP-diacylglycerol + L-Serine <=> CMP + Phosphatidylserine (R01800, EC 2.7.8.8). Catalysed by CDP-diacylglycerol---serine O-phosphatidyltransferase: pssA (CD351_07835).
